Citric acid cycle in Kytococcus sedentarius DSM 20547
Subsystem of AGORA2 Kytococcus sedentarius DSM 20547, a genome-scale metabolic model of Kytococcus sedentarius DSM 20547, version 2.01. It holds 17 reactions and 13 genes.
Reactions are grouped by the subsystem they have in other AGORA2 strains.

1. aconitase (half-reaction A, Citrate hydro-lyase) (ACONTa), EC 4.2.1.3
   Citrate ⇌ cis-Aconitate + H2O  (cytoplasm)
   Genes: unknown gene and g.1725.peg.270

2. aconitase (half-reaction B, Isocitrate hydro-lyase) (ACONTb), EC 4.2.1.3
   cis-Aconitate + H2O ⇌ Isocitrate  (cytoplasm)
   Genes: unknown gene and g.1725.peg.270

3. Isocitrate Dehydrogenase (NADP) (ICDHy), EC 1.1.1.42
   Isocitrate + NADP+ → 2-Oxoglutarate + CO2 + NADPH  (cytoplasm)
   Genes: 478801.5.1899_10.peg or 478801.5.1899_10.peg

4. 2-oxoglutarate dehydrogenase (r0163c), EC 1.2.4.2
   2-Oxoglutarate + H+ + Thiamine diphosphate → 3-Carboxy-1-hydroxypropyl-ThPP + CO2  (cytoplasm)
   Genes: 478801.5.1778_12_11.peg or 478801.5.1778_12_11.peg

5. 3-Carboxy-1-hydroxypropyl-ThPP:lipoamide (3CARLPDH), EC 1.2.4.2
   3-Carboxy-1-hydroxypropyl-ThPP + lipoamide ⇌ S-Succinyldihydrolipoamide + Thiamine diphosphate  (cytoplasm)
   Genes: 478801.5.1778_12_11.peg or 478801.5.1778_12_11.peg

6. Oxaloacetate synthase, reversible (OAASr), EC 2.3.3.1, 2.3.3.3, 4.1.3.7
   Citrate + CoA + H+ ⇌ Acetyl-CoA + H2O + Oxaloacetate  (cytoplasm)
   Genes: 478801.5.1876.peg

7. Malate Dehydrogenase (MDH), EC 1.1.1.299, 1.1.1.37
   L-malate + NAD+ ⇌ H+ + NADH + Oxaloacetate  (cytoplasm)
   Genes: 478801.5.735_38.peg

8. ITP oxaloacetate carboxy lyase adding ITP phosphoenolpyruvate forming, irreversible (OAACLi)
   ITP(3-) + Oxaloacetate → CO2 + IDP(3-) + Phosphoenolpyruvate  (cytoplasm)
   Genes: g.1725.peg.170

9. succinate dehyrdogenase (SUCD4), EC 1.3.99.1
   FADH2 + Ubiquinone-8 ⇌ FAD + Ubiquinol-8  (cytoplasm)
   Genes: g.1725.peg.1792 and g.1725.peg.1925

10. fumarate reductase (FRD7), EC 1.3.99.1
   Fumarate + Ubiquinol-8 → Ubiquinone-8 + Succinate  (cytoplasm)

11. succinate dehydrogenase (SUCD1), EC 1.3.5.2
   FAD + Succinate ⇌ FADH2 + Fumarate  (cytoplasm)
   Genes: unknown gene and g.1725.peg.1792 and g.1725.peg.1925

12. Fumarase (FUM), EC 4.2.1.2
   Fumarate + H2O ⇌ L-malate  (cytoplasm)
   Genes: 478801.5.687_36.peg

13. malic enzyme (NAD) (ME1), EC 1.1.1.38
   L-malate + NAD+ → CO2 + NADH + Pyruvate  (cytoplasm)
   Genes: g.1725.peg.2279

14. succinate dehydrogenase (irreversible) (SUCDi), EC 1.3.5.2
   Ubiquinone-8 + Succinate → Fumarate + Ubiquinol-8  (cytoplasm)
   Genes: 478801.5.2262_30.peg

15. succinate dehydrogenase (irreversible) (menaquinone8) (SUCDimq)
   Menaquinone 8 + Succinate → Fumarate + Menaquinol 8  (cytoplasm)
   Genes: 478801.5.2262_30.peg

16. succinyl-CoA synthetase (ADP-forming) (SUCOAS), EC 6.2.1.5
   ATP + CoA + Succinate ⇌ ADP + phosphate + Succinyl-CoA  (cytoplasm)
   Genes: 478801.5.724_21.peg or 478801.5.725_20.peg

17. succinyl-CoA:enzyme N6-(dihydrolipoyl)lysine S-succinyltransferase, irreversible (r0556ci)
   dihydrolipoamide + Succinyl-CoA → S-Succinyldihydrolipoamide + CoA  (cytoplasm)
   Genes: 478801.5.1778_12_11.peg or 478801.5.1778_12_11.peg

Genes: 478801.5.1778_12_11.peg, g.1725.peg.270, 478801.5.687_36.peg, 478801.5.1899_10.peg, 478801.5.735_38.peg, g.1725.peg.2279, g.1725.peg.170, 478801.5.1876.peg, g.1725.peg.1792, g.1725.peg.1925, 478801.5.2262_30.peg, 478801.5.724_21.peg, 478801.5.725_20.peg